One subsystem of Swainston2016 - Reconstruction of human metabolic network (Recon 2.2) (WalhoutLab/eFPA), a genome-scale metabolic model of an organism or community that the file does not name: 1472 reactions and 242 genes (part 2 of 11).

- S-glutathionyl-ethacrynic-acid [cytoplasm] + prostaglandin E3 [extracellular space] + hydrogencarbonate [cytoplasm] <-> S-glutathionyl-ethacrynic-acid [extracellular space] + prostaglandin E3 [cytoplasm] + hydrogencarbonate [extracellular space]. Resistance-Nodulation-Cell Division (RND) TCDB:2.A.60.1.5, encoded by HGNC:10959.
- S-glutathionyl-ethacrynic-acid [cytoplasm] + prostaglandin F1alpha [extracellular space] + hydrogencarbonate [cytoplasm] <-> S-glutathionyl-ethacrynic-acid [extracellular space] + prostaglandin F1alpha [cytoplasm] + hydrogencarbonate [extracellular space]. Resistance-Nodulation-Cell Division (RND) TCDB:2.A.60.1.5, encoded by HGNC:10959.
- S-glutathionyl-ethacrynic-acid [cytoplasm] + hydrogencarbonate [cytoplasm] + prostaglandin F2alpha(1-) [extracellular space] <-> S-glutathionyl-ethacrynic-acid [extracellular space] + hydrogencarbonate [extracellular space] + prostaglandin F2alpha(1-) [cytoplasm]. Resistance-Nodulation-Cell Division (RND) TCDB:2.A.60.1.5, encoded by HGNC:10959.
- S-glutathionyl-ethacrynic-acid [cytoplasm] + prostaglandin F2beta [extracellular space] + hydrogencarbonate [cytoplasm] <-> S-glutathionyl-ethacrynic-acid [extracellular space] + prostaglandin F2beta [cytoplasm] + hydrogencarbonate [extracellular space]. Resistance-Nodulation-Cell Division (RND) TCDB:2.A.60.1.5, encoded by HGNC:10959.
- S-glutathionyl-ethacrynic-acid [cytoplasm] + prostaglandin G2 [extracellular space] + hydrogencarbonate [cytoplasm] <-> S-glutathionyl-ethacrynic-acid [extracellular space] + prostaglandin G2 [cytoplasm] + hydrogencarbonate [extracellular space]. Resistance-Nodulation-Cell Division (RND) TCDB:2.A.60.1.5, encoded by HGNC:10959.
- S-glutathionyl-ethacrynic-acid [cytoplasm] + hydrogencarbonate [cytoplasm] + prostaglandin H2(1-) [extracellular space] <-> S-glutathionyl-ethacrynic-acid [extracellular space] + hydrogencarbonate [extracellular space] + prostaglandin H2(1-) [cytoplasm]. Resistance-Nodulation-Cell Division (RND) TCDB:2.A.60.1.5, encoded by HGNC:10959.
- S-glutathionyl-ethacrynic-acid [cytoplasm] + hydrogencarbonate [cytoplasm] + prostaglandin I2(1-) [extracellular space] <-> S-glutathionyl-ethacrynic-acid [extracellular space] + hydrogencarbonate [extracellular space] + prostaglandin I2(1-) [cytoplasm]. Resistance-Nodulation-Cell Division (RND) TCDB:2.A.60.1.5, encoded by HGNC:10959.
- S-glutathionyl-ethacrynic-acid [extracellular space] + hydrogencarbonate [extracellular space] + histaminium [cytoplasm] <-> S-glutathionyl-ethacrynic-acid [cytoplasm] + hydrogencarbonate [cytoplasm] + histaminium [extracellular space]. Resistance-Nodulation-Cell Division (RND) TCDB:2.A.60.1.14, encoded by HGNC:10956.
- S-glutathionyl-ethacrynic-acid [cytoplasm] + ATP(4-) [cytoplasm] + H2O [cytoplasm] -> S-glutathionyl-ethacrynic-acid [extracellular space] + ADP(3-) [cytoplasm] + H+ [cytoplasm] + phosphate [cytoplasm]. ATP-binding Cassette (ABC) TCDB:3.A.1.208.15, encoded by HGNC:56.
- S-glutathionyl-ethacrynic-acid [extracellular space] + hydrogencarbonate [extracellular space] + noradrenaline [cytoplasm] <-> S-glutathionyl-ethacrynic-acid [cytoplasm] + hydrogencarbonate [cytoplasm] + noradrenaline [extracellular space]. Resistance-Nodulation-Cell Division (RND) TCDB:2.A.60.1.14, encoded by HGNC:10956.
- S-glutathionyl-ethacrynic-acid [extracellular space] + hydrogencarbonate [extracellular space] + serotonin(1+) [cytoplasm] <-> S-glutathionyl-ethacrynic-acid [cytoplasm] + hydrogencarbonate [cytoplasm] + serotonin(1+) [extracellular space]. Resistance-Nodulation-Cell Division (RND) TCDB:2.A.60.1.14, encoded by HGNC:10956.
- S-glutathionyl-ethacrynic-acid [extracellular space] + acetylcholine [cytoplasm] + hydrogencarbonate [extracellular space] <-> S-glutathionyl-ethacrynic-acid [cytoplasm] + acetylcholine [extracellular space] + hydrogencarbonate [cytoplasm]. Resistance-Nodulation-Cell Division (RND) TCDB:2.A.60.1.14, encoded by HGNC:10956.
- S-glutathionyl-ethacrynic-acid [extracellular space] + dopaminium(1+) [cytoplasm] + hydrogencarbonate [extracellular space] <-> S-glutathionyl-ethacrynic-acid [cytoplasm] + dopaminium(1+) [extracellular space] + hydrogencarbonate [cytoplasm]. Resistance-Nodulation-Cell Division (RND) TCDB:2.A.60.1.14, encoded by HGNC:10956.
- dopaminium(1+) [extracellular space] + 2 sodium(1+) [extracellular space] <-> dopaminium(1+) [cytoplasm] + 2 sodium(1+) [cytoplasm]. Dopamine reversible transport in via sodium symport (1:2), encoded by HGNC:11048 or HGNC:11049.
- dopaminium(1+) [extracellular space] <-> dopaminium(1+) [cytoplasm]. Dopamine uniport, encoded by HGNC:10966 or HGNC:10967 or HGNC:10969. NOTES: SAB electrogenic, Na indepdendent & rev NJ
- ATP(4-) [cytoplasm] + dopaminium(1+) [cytoplasm] + H2O [cytoplasm] -> ADP(3-) [cytoplasm] + dopaminium(1+) [extracellular space] + H+ [cytoplasm] + phosphate [cytoplasm]. Dopamine secretion via secretory vesicle (ATP driven), encoded by HGNC:10934 or HGNC:10935. NOTES: SAB This reaction represents the ATP driven secretion of dopa from the cell.  It leaves out the vesicle because that is not a compartment.  ATP:H ratio is assumed as 1:3 for vacuolar ATPase and substrate:h ratio is 1:2.  This gives a 3:2 ratio for substrate:ATP
- dopaminium(1+) [extracellular space] + glutathionate(1-) [cytoplasm] + hydrogencarbonate [cytoplasm] <-> dopaminium(1+) [cytoplasm] + glutathionate(1-) [extracellular space] + hydrogencarbonate [extracellular space]. Resistance-Nodulation-Cell Division (RND) TCDB:2.A.60.1.14, encoded by HGNC:10956.
- glutathionyl-leuc4 [extracellular space] + dopaminium(1+) [cytoplasm] + hydrogencarbonate [extracellular space] <-> glutathionyl-leuc4 [cytoplasm] + dopaminium(1+) [extracellular space] + hydrogencarbonate [cytoplasm]. Resistance-Nodulation-Cell Division (RND) TCDB:2.A.60.1.14, encoded by HGNC:10956.
- glutathionyl-leuc4 [cytoplasm] + ATP(4-) [cytoplasm] + H2O [cytoplasm] -> glutathionyl-leuc4 [extracellular space] + ADP(3-) [cytoplasm] + H+ [cytoplasm] + phosphate [cytoplasm]. ATP-binding Cassette (ABC) TCDB:3.A.1.208.15, encoded by HGNC:56.
- glutathionyl-leuc4 [cytoplasm] + hydrogencarbonate [cytoplasm] + taurocholate [extracellular space] <-> glutathionyl-leuc4 [extracellular space] + hydrogencarbonate [extracellular space] + taurocholate [cytoplasm]. Resistance-Nodulation-Cell Division (RND) TCDB:2.A.60.1.14, encoded by HGNC:10956.
- glutathionyl-leuc4 [cytoplasm] + hydrogencarbonate [cytoplasm] + taurochenodeoxycholate [extracellular space] <-> glutathionyl-leuc4 [extracellular space] + hydrogencarbonate [extracellular space] + taurochenodeoxycholate [cytoplasm]. Resistance-Nodulation-Cell Division (RND) TCDB:2.A.60.1.14, encoded by HGNC:10956.
- glutathionyl-leuc4 [cytoplasm] + sulfochenodeoxycholate [extracellular space] + hydrogencarbonate [cytoplasm] <-> glutathionyl-leuc4 [extracellular space] + sulfochenodeoxycholate [cytoplasm] + hydrogencarbonate [extracellular space]. Resistance-Nodulation-Cell Division (RND) TCDB:2.A.60.1.14, encoded by HGNC:10956.
- glutathionyl-leuc4 [cytoplasm] + bilirubin(2-) [extracellular space] + hydrogencarbonate [cytoplasm] <-> glutathionyl-leuc4 [extracellular space] + bilirubin(2-) [cytoplasm] + hydrogencarbonate [extracellular space]. Resistance-Nodulation-Cell Division (RND) TCDB:2.A.60.1.14, encoded by HGNC:10956.
- glutathionyl-leuc4 [cytoplasm] + hydrogencarbonate [cytoplasm] + L-thyroxine [extracellular space] <-> glutathionyl-leuc4 [extracellular space] + hydrogencarbonate [extracellular space] + L-thyroxine [cytoplasm]. Resistance-Nodulation-Cell Division (RND) TCDB:2.A.60.1.14, encoded by HGNC:10956.
- glutathionyl-leuc4 [cytoplasm] + hydrogencarbonate [cytoplasm] + 3,3',5-triiodo-L-thyronine [extracellular space] <-> glutathionyl-leuc4 [extracellular space] + hydrogencarbonate [extracellular space] + 3,3',5-triiodo-L-thyronine [cytoplasm]. Resistance-Nodulation-Cell Division (RND) TCDB:2.A.60.1.14, encoded by HGNC:10956.
- glutathionyl-leuc4 [cytoplasm] + hydrogencarbonate [cytoplasm] + prostaglandin E2(1-) [extracellular space] <-> glutathionyl-leuc4 [extracellular space] + hydrogencarbonate [extracellular space] + prostaglandin E2(1-) [cytoplasm]. Resistance-Nodulation-Cell Division (RND) TCDB:2.A.60.1.14, encoded by HGNC:10956.
- glutathionyl-leuc4 [cytoplasm] + arachidonate [extracellular space] + hydrogencarbonate [cytoplasm] <-> glutathionyl-leuc4 [extracellular space] + arachidonate [cytoplasm] + hydrogencarbonate [extracellular space]. Resistance-Nodulation-Cell Division (RND) TCDB:2.A.60.1.5, encoded by HGNC:10959.
- glutathionyl-leuc4 [cytoplasm] + hydrogencarbonate [cytoplasm] + leukotriene C4(2-) [extracellular space] <-> glutathionyl-leuc4 [extracellular space] + hydrogencarbonate [extracellular space] + leukotriene C4(2-) [cytoplasm]. Resistance-Nodulation-Cell Division (RND) TCDB:2.A.60.1.5, encoded by HGNC:10959.
- glutathionyl-leuc4 [cytoplasm] + estrone 3-sulfate(1-) [extracellular space] + hydrogencarbonate [cytoplasm] <-> glutathionyl-leuc4 [extracellular space] + estrone 3-sulfate(1-) [cytoplasm] + hydrogencarbonate [extracellular space]. Resistance-Nodulation-Cell Division (RND) TCDB:2.A.60.1.5, encoded by HGNC:10959.
- glutathionyl-leuc4 [cytoplasm] + dehydroepiandrosterone sulfate(1-) [extracellular space] + hydrogencarbonate [cytoplasm] <-> glutathionyl-leuc4 [extracellular space] + dehydroepiandrosterone sulfate(1-) [cytoplasm] + hydrogencarbonate [extracellular space]. Resistance-Nodulation-Cell Division (RND) TCDB:2.A.60.1.5, encoded by HGNC:10959.
- glutathionyl-leuc4 [cytoplasm] + hydrogencarbonate [cytoplasm] + leukotriene D4 [extracellular space] <-> glutathionyl-leuc4 [extracellular space] + hydrogencarbonate [extracellular space] + leukotriene D4 [cytoplasm]. Resistance-Nodulation-Cell Division (RND) TCDB:2.A.60.1.5, encoded by HGNC:10959.
- 20-HETE(1-) [extracellular space] + glutathionyl-leuc4 [cytoplasm] + hydrogencarbonate [cytoplasm] <-> 20-HETE(1-) [cytoplasm] + glutathionyl-leuc4 [extracellular space] + hydrogencarbonate [extracellular space]. Resistance-Nodulation-Cell Division (RND) TCDB:2.A.60.1.5, encoded by HGNC:10959.
- glutathionyl-leuc4 [cytoplasm] + hydrogencarbonate [cytoplasm] + leukotriene A4(1-) [extracellular space] <-> glutathionyl-leuc4 [extracellular space] + hydrogencarbonate [extracellular space] + leukotriene A4(1-) [cytoplasm]. Resistance-Nodulation-Cell Division (RND) TCDB:2.A.60.1.5, encoded by HGNC:10959.
- glutathionyl-leuc4 [cytoplasm] + hydrogencarbonate [cytoplasm] + leukotriene B4(1-) [extracellular space] <-> glutathionyl-leuc4 [extracellular space] + hydrogencarbonate [extracellular space] + leukotriene B4(1-) [cytoplasm]. Resistance-Nodulation-Cell Division (RND) TCDB:2.A.60.1.5, encoded by HGNC:10959.
- glutathionyl-leuc4 [cytoplasm] + hydrogencarbonate [cytoplasm] + leukotriene E4(1-) [extracellular space] <-> glutathionyl-leuc4 [extracellular space] + hydrogencarbonate [extracellular space] + leukotriene E4(1-) [cytoplasm]. Resistance-Nodulation-Cell Division (RND) TCDB:2.A.60.1.5, encoded by HGNC:10959.
- glutathionyl-leuc4 [cytoplasm] + hydrogencarbonate [cytoplasm] + leukotriene F4 [extracellular space] <-> glutathionyl-leuc4 [extracellular space] + hydrogencarbonate [extracellular space] + leukotriene F4 [cytoplasm]. Resistance-Nodulation-Cell Division (RND) TCDB:2.A.60.1.5, encoded by HGNC:10959.
- glutathionyl-leuc4 [cytoplasm] + mono(glucosyluronic acid)bilirubin(2-) [extracellular space] + hydrogencarbonate [cytoplasm] <-> glutathionyl-leuc4 [extracellular space] + mono(glucosyluronic acid)bilirubin(2-) [cytoplasm] + hydrogencarbonate [extracellular space]. Resistance-Nodulation-Cell Division (RND) TCDB:2.A.60.1.5, encoded by HGNC:10959.
- glutathionyl-leuc4 [cytoplasm] + prostaglandin A1(1-) [extracellular space] + hydrogencarbonate [cytoplasm] <-> glutathionyl-leuc4 [extracellular space] + prostaglandin A1(1-) [cytoplasm] + hydrogencarbonate [extracellular space]. Resistance-Nodulation-Cell Division (RND) TCDB:2.A.60.1.5, encoded by HGNC:10959.
- glutathionyl-leuc4 [cytoplasm] + prostaglandin A2 [extracellular space] + hydrogencarbonate [cytoplasm] <-> glutathionyl-leuc4 [extracellular space] + prostaglandin A2 [cytoplasm] + hydrogencarbonate [extracellular space]. Resistance-Nodulation-Cell Division (RND) TCDB:2.A.60.1.5, encoded by HGNC:10959.
- glutathionyl-leuc4 [cytoplasm] + prostaglandin B1 [extracellular space] + hydrogencarbonate [cytoplasm] <-> glutathionyl-leuc4 [extracellular space] + prostaglandin B1 [cytoplasm] + hydrogencarbonate [extracellular space]. Resistance-Nodulation-Cell Division (RND) TCDB:2.A.60.1.5, encoded by HGNC:10959.
- glutathionyl-leuc4 [cytoplasm] + prostaglandin B2 [extracellular space] + hydrogencarbonate [cytoplasm] <-> glutathionyl-leuc4 [extracellular space] + prostaglandin B2 [cytoplasm] + hydrogencarbonate [extracellular space]. Resistance-Nodulation-Cell Division (RND) TCDB:2.A.60.1.5, encoded by HGNC:10959.
- glutathionyl-leuc4 [cytoplasm] + prostaglandin C1(1-) [extracellular space] + hydrogencarbonate [cytoplasm] <-> glutathionyl-leuc4 [extracellular space] + prostaglandin C1(1-) [cytoplasm] + hydrogencarbonate [extracellular space]. Resistance-Nodulation-Cell Division (RND) TCDB:2.A.60.1.5, encoded by HGNC:10959.
- glutathionyl-leuc4 [cytoplasm] + prostaglandin C2 [extracellular space] + hydrogencarbonate [cytoplasm] <-> glutathionyl-leuc4 [extracellular space] + prostaglandin C2 [cytoplasm] + hydrogencarbonate [extracellular space]. Resistance-Nodulation-Cell Division (RND) TCDB:2.A.60.1.5, encoded by HGNC:10959.
- glutathionyl-leuc4 [cytoplasm] + prostaglandin D1 [extracellular space] + hydrogencarbonate [cytoplasm] <-> glutathionyl-leuc4 [extracellular space] + prostaglandin D1 [cytoplasm] + hydrogencarbonate [extracellular space]. Resistance-Nodulation-Cell Division (RND) TCDB:2.A.60.1.5, encoded by HGNC:10959.
- glutathionyl-leuc4 [cytoplasm] + hydrogencarbonate [cytoplasm] + prostaglandin D2(1-) [extracellular space] <-> glutathionyl-leuc4 [extracellular space] + hydrogencarbonate [extracellular space] + prostaglandin D2(1-) [cytoplasm]. Resistance-Nodulation-Cell Division (RND) TCDB:2.A.60.1.5, encoded by HGNC:10959.
- glutathionyl-leuc4 [cytoplasm] + prostaglandin D3 [extracellular space] + hydrogencarbonate [cytoplasm] <-> glutathionyl-leuc4 [extracellular space] + prostaglandin D3 [cytoplasm] + hydrogencarbonate [extracellular space]. Resistance-Nodulation-Cell Division (RND) TCDB:2.A.60.1.5, encoded by HGNC:10959.
- glutathionyl-leuc4 [cytoplasm] + hydrogencarbonate [cytoplasm] + prostaglandin E1(1-) [extracellular space] <-> glutathionyl-leuc4 [extracellular space] + hydrogencarbonate [extracellular space] + prostaglandin E1(1-) [cytoplasm]. Resistance-Nodulation-Cell Division (RND) TCDB:2.A.60.1.5, encoded by HGNC:10959.
- glutathionyl-leuc4 [cytoplasm] + prostaglandin E3 [extracellular space] + hydrogencarbonate [cytoplasm] <-> glutathionyl-leuc4 [extracellular space] + prostaglandin E3 [cytoplasm] + hydrogencarbonate [extracellular space]. Resistance-Nodulation-Cell Division (RND) TCDB:2.A.60.1.5, encoded by HGNC:10959.
- glutathionyl-leuc4 [cytoplasm] + prostaglandin F1alpha [extracellular space] + hydrogencarbonate [cytoplasm] <-> glutathionyl-leuc4 [extracellular space] + prostaglandin F1alpha [cytoplasm] + hydrogencarbonate [extracellular space]. Resistance-Nodulation-Cell Division (RND) TCDB:2.A.60.1.5, encoded by HGNC:10959.
- glutathionyl-leuc4 [cytoplasm] + hydrogencarbonate [cytoplasm] + prostaglandin F2alpha(1-) [extracellular space] <-> glutathionyl-leuc4 [extracellular space] + hydrogencarbonate [extracellular space] + prostaglandin F2alpha(1-) [cytoplasm]. Resistance-Nodulation-Cell Division (RND) TCDB:2.A.60.1.5, encoded by HGNC:10959.
- glutathionyl-leuc4 [cytoplasm] + prostaglandin F2beta [extracellular space] + hydrogencarbonate [cytoplasm] <-> glutathionyl-leuc4 [extracellular space] + prostaglandin F2beta [cytoplasm] + hydrogencarbonate [extracellular space]. Resistance-Nodulation-Cell Division (RND) TCDB:2.A.60.1.5, encoded by HGNC:10959.
- glutathionyl-leuc4 [cytoplasm] + prostaglandin G2 [extracellular space] + hydrogencarbonate [cytoplasm] <-> glutathionyl-leuc4 [extracellular space] + prostaglandin G2 [cytoplasm] + hydrogencarbonate [extracellular space]. Resistance-Nodulation-Cell Division (RND) TCDB:2.A.60.1.5, encoded by HGNC:10959.
- glutathionyl-leuc4 [cytoplasm] + hydrogencarbonate [cytoplasm] + prostaglandin H2(1-) [extracellular space] <-> glutathionyl-leuc4 [extracellular space] + hydrogencarbonate [extracellular space] + prostaglandin H2(1-) [cytoplasm]. Resistance-Nodulation-Cell Division (RND) TCDB:2.A.60.1.5, encoded by HGNC:10959.
- glutathionyl-leuc4 [cytoplasm] + hydrogencarbonate [cytoplasm] + prostaglandin I2(1-) [extracellular space] <-> glutathionyl-leuc4 [extracellular space] + hydrogencarbonate [extracellular space] + prostaglandin I2(1-) [cytoplasm]. Resistance-Nodulation-Cell Division (RND) TCDB:2.A.60.1.5, encoded by HGNC:10959.
- glutathionyl-leuc4 [extracellular space] + hydrogencarbonate [extracellular space] + histaminium [cytoplasm] <-> glutathionyl-leuc4 [cytoplasm] + hydrogencarbonate [cytoplasm] + histaminium [extracellular space]. Resistance-Nodulation-Cell Division (RND) TCDB:2.A.60.1.14, encoded by HGNC:10956.
- glutathionyl-leuc4 [extracellular space] + hydrogencarbonate [extracellular space] + noradrenaline [cytoplasm] <-> glutathionyl-leuc4 [cytoplasm] + hydrogencarbonate [cytoplasm] + noradrenaline [extracellular space]. Resistance-Nodulation-Cell Division (RND) TCDB:2.A.60.1.14, encoded by HGNC:10956.
- glutathionyl-leuc4 [extracellular space] + hydrogencarbonate [extracellular space] + serotonin(1+) [cytoplasm] <-> glutathionyl-leuc4 [cytoplasm] + hydrogencarbonate [cytoplasm] + serotonin(1+) [extracellular space]. Resistance-Nodulation-Cell Division (RND) TCDB:2.A.60.1.14, encoded by HGNC:10956.
- glutathionyl-leuc4 [extracellular space] + acetylcholine [cytoplasm] + hydrogencarbonate [extracellular space] <-> glutathionyl-leuc4 [cytoplasm] + acetylcholine [extracellular space] + hydrogencarbonate [cytoplasm]. Resistance-Nodulation-Cell Division (RND) TCDB:2.A.60.1.14, encoded by HGNC:10956.
- acetylcholine [extracellular space] + glutathionate(1-) [cytoplasm] + hydrogencarbonate [cytoplasm] <-> acetylcholine [cytoplasm] + glutathionate(1-) [extracellular space] + hydrogencarbonate [extracellular space]. Resistance-Nodulation-Cell Division (RND) TCDB:2.A.60.1.14, encoded by HGNC:10956.
- acetylcholine [cytoplasm] + ATP(4-) [cytoplasm] + H2O [cytoplasm] -> acetylcholine [extracellular space] + ADP(3-) [cytoplasm] + H+ [cytoplasm] + phosphate [cytoplasm]. Acetylcholine secretion via secretory vesicle (ATP driven), encoded by HGNC:10936. NOTES: SAB This reaction represents the ATP driven secretion of ach from the cell.  It leaves out the vesicle because that is not a compartment.  ATP:H ratio is assumed as 1:3 for vacuolar ATPase and substrate:h ratio is 1:2.  This gives a 3:2 ratio for substrate:ATP
- acetylcholine [extracellular space] <-> acetylcholine [cytoplasm]. Major Facilitator(MFS) TCDB:2.A.1.19.1, encoded by HGNC:10963.
- S-(2,4-dinitrophenyl)glutathione [extracellular space] + acetylcholine [cytoplasm] + hydrogencarbonate [extracellular space] <-> S-(2,4-dinitrophenyl)glutathione [cytoplasm] + acetylcholine [extracellular space] + hydrogencarbonate [cytoplasm]. Resistance-Nodulation-Cell Division (RND) TCDB:2.A.60.1.14, encoded by HGNC:10956.
- S-(2,4-dinitrophenyl)glutathione [cytoplasm] + ATP(4-) [cytoplasm] + H2O [cytoplasm] -> S-(2,4-dinitrophenyl)glutathione [extracellular space] + ADP(3-) [cytoplasm] + H+ [cytoplasm] + phosphate [cytoplasm]. ATP-binding Cassette (ABC) TCDB:3.A.1.208.15, encoded by HGNC:56.
- S-(2,4-dinitrophenyl)glutathione [cytoplasm] + hydrogencarbonate [cytoplasm] + leukotriene A4(1-) [extracellular space] <-> S-(2,4-dinitrophenyl)glutathione [extracellular space] + hydrogencarbonate [extracellular space] + leukotriene A4(1-) [cytoplasm]. Resistance-Nodulation-Cell Division (RND) TCDB:2.A.60.1.5, encoded by HGNC:10959.
- S-(2,4-dinitrophenyl)glutathione [cytoplasm] + hydrogencarbonate [cytoplasm] + leukotriene B4(1-) [extracellular space] <-> S-(2,4-dinitrophenyl)glutathione [extracellular space] + hydrogencarbonate [extracellular space] + leukotriene B4(1-) [cytoplasm]. Resistance-Nodulation-Cell Division (RND) TCDB:2.A.60.1.5, encoded by HGNC:10959.
- S-(2,4-dinitrophenyl)glutathione [cytoplasm] + hydrogencarbonate [cytoplasm] + leukotriene E4(1-) [extracellular space] <-> S-(2,4-dinitrophenyl)glutathione [extracellular space] + hydrogencarbonate [extracellular space] + leukotriene E4(1-) [cytoplasm]. Resistance-Nodulation-Cell Division (RND) TCDB:2.A.60.1.5, encoded by HGNC:10959.
- S-(2,4-dinitrophenyl)glutathione [cytoplasm] + hydrogencarbonate [cytoplasm] + leukotriene F4 [extracellular space] <-> S-(2,4-dinitrophenyl)glutathione [extracellular space] + hydrogencarbonate [extracellular space] + leukotriene F4 [cytoplasm]. Resistance-Nodulation-Cell Division (RND) TCDB:2.A.60.1.5, encoded by HGNC:10959.
- S-(2,4-dinitrophenyl)glutathione [cytoplasm] + mono(glucosyluronic acid)bilirubin(2-) [extracellular space] + hydrogencarbonate [cytoplasm] <-> S-(2,4-dinitrophenyl)glutathione [extracellular space] + mono(glucosyluronic acid)bilirubin(2-) [cytoplasm] + hydrogencarbonate [extracellular space]. Resistance-Nodulation-Cell Division (RND) TCDB:2.A.60.1.5, encoded by HGNC:10959.
- S-(2,4-dinitrophenyl)glutathione [cytoplasm] + prostaglandin A1(1-) [extracellular space] + hydrogencarbonate [cytoplasm] <-> S-(2,4-dinitrophenyl)glutathione [extracellular space] + prostaglandin A1(1-) [cytoplasm] + hydrogencarbonate [extracellular space]. Resistance-Nodulation-Cell Division (RND) TCDB:2.A.60.1.5, encoded by HGNC:10959.
- S-(2,4-dinitrophenyl)glutathione [cytoplasm] + prostaglandin A2 [extracellular space] + hydrogencarbonate [cytoplasm] <-> S-(2,4-dinitrophenyl)glutathione [extracellular space] + prostaglandin A2 [cytoplasm] + hydrogencarbonate [extracellular space]. Resistance-Nodulation-Cell Division (RND) TCDB:2.A.60.1.5, encoded by HGNC:10959.
- S-(2,4-dinitrophenyl)glutathione [cytoplasm] + prostaglandin B1 [extracellular space] + hydrogencarbonate [cytoplasm] <-> S-(2,4-dinitrophenyl)glutathione [extracellular space] + prostaglandin B1 [cytoplasm] + hydrogencarbonate [extracellular space]. Resistance-Nodulation-Cell Division (RND) TCDB:2.A.60.1.5, encoded by HGNC:10959.
- S-(2,4-dinitrophenyl)glutathione [cytoplasm] + prostaglandin B2 [extracellular space] + hydrogencarbonate [cytoplasm] <-> S-(2,4-dinitrophenyl)glutathione [extracellular space] + prostaglandin B2 [cytoplasm] + hydrogencarbonate [extracellular space]. Resistance-Nodulation-Cell Division (RND) TCDB:2.A.60.1.5, encoded by HGNC:10959.
- S-(2,4-dinitrophenyl)glutathione [cytoplasm] + prostaglandin C1(1-) [extracellular space] + hydrogencarbonate [cytoplasm] <-> S-(2,4-dinitrophenyl)glutathione [extracellular space] + prostaglandin C1(1-) [cytoplasm] + hydrogencarbonate [extracellular space]. Resistance-Nodulation-Cell Division (RND) TCDB:2.A.60.1.5, encoded by HGNC:10959.
- S-(2,4-dinitrophenyl)glutathione [cytoplasm] + prostaglandin C2 [extracellular space] + hydrogencarbonate [cytoplasm] <-> S-(2,4-dinitrophenyl)glutathione [extracellular space] + prostaglandin C2 [cytoplasm] + hydrogencarbonate [extracellular space]. Resistance-Nodulation-Cell Division (RND) TCDB:2.A.60.1.5, encoded by HGNC:10959.
- S-(2,4-dinitrophenyl)glutathione [cytoplasm] + prostaglandin D1 [extracellular space] + hydrogencarbonate [cytoplasm] <-> S-(2,4-dinitrophenyl)glutathione [extracellular space] + prostaglandin D1 [cytoplasm] + hydrogencarbonate [extracellular space]. Resistance-Nodulation-Cell Division (RND) TCDB:2.A.60.1.5, encoded by HGNC:10959.
- S-(2,4-dinitrophenyl)glutathione [cytoplasm] + hydrogencarbonate [cytoplasm] + prostaglandin D2(1-) [extracellular space] <-> S-(2,4-dinitrophenyl)glutathione [extracellular space] + hydrogencarbonate [extracellular space] + prostaglandin D2(1-) [cytoplasm]. Resistance-Nodulation-Cell Division (RND) TCDB:2.A.60.1.5, encoded by HGNC:10959.
- S-(2,4-dinitrophenyl)glutathione [cytoplasm] + prostaglandin D3 [extracellular space] + hydrogencarbonate [cytoplasm] <-> S-(2,4-dinitrophenyl)glutathione [extracellular space] + prostaglandin D3 [cytoplasm] + hydrogencarbonate [extracellular space]. Resistance-Nodulation-Cell Division (RND) TCDB:2.A.60.1.5, encoded by HGNC:10959.
- S-(2,4-dinitrophenyl)glutathione [cytoplasm] + hydrogencarbonate [cytoplasm] + prostaglandin E1(1-) [extracellular space] <-> S-(2,4-dinitrophenyl)glutathione [extracellular space] + hydrogencarbonate [extracellular space] + prostaglandin E1(1-) [cytoplasm]. Resistance-Nodulation-Cell Division (RND) TCDB:2.A.60.1.5, encoded by HGNC:10959.
- S-(2,4-dinitrophenyl)glutathione [cytoplasm] + prostaglandin E3 [extracellular space] + hydrogencarbonate [cytoplasm] <-> S-(2,4-dinitrophenyl)glutathione [extracellular space] + prostaglandin E3 [cytoplasm] + hydrogencarbonate [extracellular space]. Resistance-Nodulation-Cell Division (RND) TCDB:2.A.60.1.5, encoded by HGNC:10959.
- S-(2,4-dinitrophenyl)glutathione [cytoplasm] + prostaglandin F1alpha [extracellular space] + hydrogencarbonate [cytoplasm] <-> S-(2,4-dinitrophenyl)glutathione [extracellular space] + prostaglandin F1alpha [cytoplasm] + hydrogencarbonate [extracellular space]. Resistance-Nodulation-Cell Division (RND) TCDB:2.A.60.1.5, encoded by HGNC:10959.
- S-(2,4-dinitrophenyl)glutathione [cytoplasm] + hydrogencarbonate [cytoplasm] + prostaglandin F2alpha(1-) [extracellular space] <-> S-(2,4-dinitrophenyl)glutathione [extracellular space] + hydrogencarbonate [extracellular space] + prostaglandin F2alpha(1-) [cytoplasm]. Resistance-Nodulation-Cell Division (RND) TCDB:2.A.60.1.5, encoded by HGNC:10959.
- S-(2,4-dinitrophenyl)glutathione [cytoplasm] + prostaglandin F2beta [extracellular space] + hydrogencarbonate [cytoplasm] <-> S-(2,4-dinitrophenyl)glutathione [extracellular space] + prostaglandin F2beta [cytoplasm] + hydrogencarbonate [extracellular space]. Resistance-Nodulation-Cell Division (RND) TCDB:2.A.60.1.5, encoded by HGNC:10959.
- S-(2,4-dinitrophenyl)glutathione [cytoplasm] + prostaglandin G2 [extracellular space] + hydrogencarbonate [cytoplasm] <-> S-(2,4-dinitrophenyl)glutathione [extracellular space] + prostaglandin G2 [cytoplasm] + hydrogencarbonate [extracellular space]. Resistance-Nodulation-Cell Division (RND) TCDB:2.A.60.1.5, encoded by HGNC:10959.
- S-(2,4-dinitrophenyl)glutathione [cytoplasm] + hydrogencarbonate [cytoplasm] + prostaglandin H2(1-) [extracellular space] <-> S-(2,4-dinitrophenyl)glutathione [extracellular space] + hydrogencarbonate [extracellular space] + prostaglandin H2(1-) [cytoplasm]. Resistance-Nodulation-Cell Division (RND) TCDB:2.A.60.1.5, encoded by HGNC:10959.
- S-(2,4-dinitrophenyl)glutathione [cytoplasm] + hydrogencarbonate [cytoplasm] + prostaglandin I2(1-) [extracellular space] <-> S-(2,4-dinitrophenyl)glutathione [extracellular space] + hydrogencarbonate [extracellular space] + prostaglandin I2(1-) [cytoplasm]. Resistance-Nodulation-Cell Division (RND) TCDB:2.A.60.1.5, encoded by HGNC:10959.
- S-(2,4-dinitrophenyl)glutathione [extracellular space] + hydrogencarbonate [extracellular space] + histaminium [cytoplasm] <-> S-(2,4-dinitrophenyl)glutathione [cytoplasm] + hydrogencarbonate [cytoplasm] + histaminium [extracellular space]. Resistance-Nodulation-Cell Division (RND) TCDB:2.A.60.1.14, encoded by HGNC:10956.
- S-(2,4-dinitrophenyl)glutathione [extracellular space] + hydrogencarbonate [extracellular space] + noradrenaline [cytoplasm] <-> S-(2,4-dinitrophenyl)glutathione [cytoplasm] + hydrogencarbonate [cytoplasm] + noradrenaline [extracellular space]. Resistance-Nodulation-Cell Division (RND) TCDB:2.A.60.1.14, encoded by HGNC:10956.
- S-(2,4-dinitrophenyl)glutathione [extracellular space] + hydrogencarbonate [extracellular space] + serotonin(1+) [cytoplasm] <-> S-(2,4-dinitrophenyl)glutathione [cytoplasm] + hydrogencarbonate [cytoplasm] + serotonin(1+) [extracellular space]. Resistance-Nodulation-Cell Division (RND) TCDB:2.A.60.1.14, encoded by HGNC:10956.
- S-(2,4-dinitrophenyl)glutathione [extracellular space] + dopaminium(1+) [cytoplasm] + hydrogencarbonate [extracellular space] <-> S-(2,4-dinitrophenyl)glutathione [cytoplasm] + dopaminium(1+) [extracellular space] + hydrogencarbonate [cytoplasm]. Resistance-Nodulation-Cell Division (RND) TCDB:2.A.60.1.14, encoded by HGNC:10956.
- mono(glucosyluronic acid)bilirubin(2-) [extracellular space] + hydrogencarbonate [cytoplasm] <-> mono(glucosyluronic acid)bilirubin(2-) [cytoplasm] + hydrogencarbonate [extracellular space]. bilirubin monoglucuronide transport via bicarbonate countertransport, encoded by HGNC:10959 or HGNC:10961.
- ATP(4-) [cytoplasm] + mono(glucosyluronic acid)bilirubin(2-) [cytoplasm] + H2O [cytoplasm] -> ADP(3-) [cytoplasm] + mono(glucosyluronic acid)bilirubin(2-) [extracellular space] + H+ [cytoplasm] + phosphate [cytoplasm]. bilirubin monoglucuronide transport MDR, encoded by HGNC:51.
- mono(glucosyluronic acid)bilirubin(2-) [extracellular space] + glutathionate(1-) [cytoplasm] + hydrogencarbonate [cytoplasm] <-> mono(glucosyluronic acid)bilirubin(2-) [cytoplasm] + glutathionate(1-) [extracellular space] + hydrogencarbonate [extracellular space]. Resistance-Nodulation-Cell Division (RND) TCDB:2.A.60.1.5, encoded by HGNC:10959.
- mono(glucosyluronic acid)bilirubin(2-) [extracellular space] <-> mono(glucosyluronic acid)bilirubin(2-) [cytoplasm]. Organic anion transporter 5 Utilized transport, encoded by HGNC:18057.
- Cholate c [extracellular space] + glutathionate(1-) [cytoplasm] + hydrogencarbonate [cytoplasm] <-> Cholate c [cytoplasm] + glutathionate(1-) [extracellular space] + hydrogencarbonate [extracellular space]. Resistance-Nodulation-Cell Division (RND) TCDB:2.A.60.1.14, encoded by HGNC:10956.
- Cholate c [extracellular space] + hydrogencarbonate [cytoplasm] <-> Cholate c [cytoplasm] + hydrogencarbonate [extracellular space]. cholate transport via bicarbonate countertransport, encoded by HGNC:10956 or HGNC:10959.
- ATP(4-) [cytoplasm] + Cholate c [cytoplasm] + H2O [cytoplasm] -> ADP(3-) [cytoplasm] + Cholate c [extracellular space] + H+ [cytoplasm] + phosphate [cytoplasm]. ABC bile acid transporter, encoded by HGNC:42 or HGNC:54. NOTES: for bile acid secretion into bile NJ
- Cholate c [extracellular space] + 2 sodium(1+) [extracellular space] -> Cholate c [cytoplasm] + 2 sodium(1+) [cytoplasm]. cholate transport via sodium cotransport, encoded by HGNC:10905 or HGNC:10906. NOTES: electrogenic uptake NJ
- gamma-aminobutyric acid [extracellular space] + 2 sodium(1+) [extracellular space] <-> gamma-aminobutyric acid [cytoplasm] + 2 sodium(1+) [cytoplasm]. 4-aminobutyrate reversible transport in via sodium symport (1:2), encoded by HGNC:11042 or HGNC:11044 or HGNC:11045 or HGNC:11046.
- gamma-aminobutyric acid [extracellular space] + H+ [extracellular space] <-> gamma-aminobutyric acid [cytoplasm] + H+ [cytoplasm]. 4-aminobutyrate reversible transport in via proton symport, encoded by HGNC:18761.
- gamma-aminobutyric acid [cytoplasm] + ATP(4-) [cytoplasm] + H2O [cytoplasm] -> gamma-aminobutyric acid [extracellular space] + ADP(3-) [cytoplasm] + H+ [cytoplasm] + phosphate [cytoplasm]. GABA secretion via secretory vesicle (ATP driven), encoded by HGNC:11018. NOTES: SAB This reaction represents the ATP driven secretion of glu from the cell.  It leaves out the vesicle because a compartment is not available for that. ATP demand is not known for sure stoichiometrically, but 1:1 H coupling ratio is assumed, which could translate to 3 GABA/ATP.
- 2-oxoglutarate(2-) [extracellular space] + 3 sodium(1+) [extracellular space] <-> 2-oxoglutarate(2-) [cytoplasm] + 3 sodium(1+) [cytoplasm]. AKG transport via sodium symport, encoded by HGNC:14430.
- 2-oxoglutarate(2-) [cytoplasm] + pyruvate [extracellular space] <-> 2-oxoglutarate(2-) [extracellular space] + pyruvate [cytoplasm]. Major Facilitator(MFS) TCDB:2.A.1.13.1, no gene assigned.
- 2-oxoglutarate(2-) [extracellular space] + sodium(1+) [extracellular space] -> 2-oxoglutarate(2-) [cytoplasm] + sodium(1+) [cytoplasm]. TCDB:2.A.29.2.4 TCDB:2.A.29.16.1, encoded by HGNC:14409 or HGNC:14411.
- acetate [cytoplasm] + 2-oxoglutarate(2-) [extracellular space] <-> acetate [extracellular space] + 2-oxoglutarate(2-) [cytoplasm]. Major Facilitator(MFS) TCDB:2.A.1.13.1, no gene assigned.
- acetate [extracellular space] + H+ [extracellular space] <-> acetate [cytoplasm] + H+ [cytoplasm]. acetate reversible transport via proton symport, no gene assigned.
- acetate [extracellular space] + acetoacetate [cytoplasm] <-> acetate [cytoplasm] + acetoacetate [extracellular space]. Major Facilitator(MFS) TCDB:2.A.1.13.1, encoded by HGNC:10922.
- 2-hydroxybutyric acid [cytoplasm] + acetate [extracellular space] <-> 2-hydroxybutyric acid [extracellular space] + acetate [cytoplasm]. Major Facilitator(MFS) TCDB:2.A.1.13.1, encoded by HGNC:10922.
- 2-hydroxybutyric acid [extracellular space] + H+ [extracellular space] <-> 2-hydroxybutyric acid [cytoplasm] + H+ [cytoplasm]. 2-hydroxybutyrate cotransport with proton, encoded by HGNC:10922 or HGNC:10924 or HGNC:10928.
- 2-hydroxybutyric acid [extracellular space] + acetoacetate [cytoplasm] <-> 2-hydroxybutyric acid [cytoplasm] + acetoacetate [extracellular space]. Major Facilitator(MFS) TCDB:2.A.1.13.1, encoded by HGNC:10922.
- 2-hydroxybutyric acid [cytoplasm] + pyruvate [extracellular space] <-> 2-hydroxybutyric acid [extracellular space] + pyruvate [cytoplasm]. Major Facilitator(MFS) TCDB:2.A.1.13.1, encoded by HGNC:10922.
- 2-hydroxybutyric acid [cytoplasm] + formate [extracellular space] <-> 2-hydroxybutyric acid [extracellular space] + formate [cytoplasm]. Major Facilitator(MFS) TCDB:2.A.1.13.1, encoded by HGNC:10922.
- 2-hydroxybutyric acid [cytoplasm] + propionate [extracellular space] <-> 2-hydroxybutyric acid [extracellular space] + propionate [cytoplasm]. Major Facilitator(MFS) TCDB:2.A.1.13.1, encoded by HGNC:10922.
- 2-hydroxybutyric acid [cytoplasm] + (S)-lactate [extracellular space] <-> 2-hydroxybutyric acid [extracellular space] + (S)-lactate [cytoplasm]. Major Facilitator(MFS) TCDB:2.A.1.13.1, encoded by HGNC:10922.
- 2-hydroxybutyric acid [cytoplasm] + butyrate [extracellular space] <-> 2-hydroxybutyric acid [extracellular space] + butyrate [cytoplasm]. Major Facilitator(MFS) TCDB:2.A.1.13.1, encoded by HGNC:10922.
- 2-hydroxybutyric acid [cytoplasm] + all-trans-retinoate [extracellular space] <-> 2-hydroxybutyric acid [extracellular space] + all-trans-retinoate [cytoplasm]. Major Facilitator(MFS) TCDB:2.A.1.13.1, no gene assigned.

Subsystem: Transport, extracellular